One subsystem of PlantCoreMetabolism v2.0.0 (cropsinsilico/tissue-specific-FBA-models), a genome-scale metabolic model of an organism or community that the file does not name: 3 reactions.

1. PGLYCDEHYDROG-RXN:Phosphoglycerate dehydrogenase, EC 1.1.1.95
   3-Phosphoglycerate + NAD <=> NADH + 3-P-HYDROXYPYRUVATE + H+  (plastid)

2. PSERTRANSAM-RXN:Phosphoserine aminotransferase, EC 2.6.1.52
   3-P-HYDROXYPYRUVATE + L-Glutamate <=> 2-KETOGLUTARATE + 3-P-SERINE  (plastid)

3. RXN0-5114:NIL, EC 3.1.3.3
   3-P-SERINE + H2O => Pi + L-Serine  (plastid)

Subsystem: serinebiosynthesis